One subsystem of FNED7-bin-3_model_KBase_model (celawson87/reverseEcology), a genome-scale metabolic model of an organism or community that the file does not name: 13 reactions and 13 genes.
The model file names no subsystems; reactions are grouped by the subsystem or pathway that their identifiers have in BiGG, VMH, KEGG or MetaCyc, so a group may be only a fragment of its pathway.

reaction | equation | compartment | EC | gene rule | PMID
CoA:apo-[acyl-carrier-protein] pantetheinephosphotransferase | CoA + apo-ACP ⇌ Adenosine 3-5-bisphosphate + ACP | cytosol_0 | 2.7.8.-, 2.7.8.7 | FNED7-bin-3.genome.CDS.4279 | -
ATP:pantothenate 4'-phosphotransferase | ATP + PAN ⇌ ADP + H+ + 4-phosphopantothenate | cytosol_0 | 2.7.1.33 | ((FNED7-bin-3.genome.CDS.4281 or FNED7-bin-3.genome.CDS.2950)) or ((FNED7-bin-3.genome.CDS.4281 or FNED7-bin-3.genome.CDS.2950)) | -
4 Phosphopantothenate L cysteine ligase | CTP + L-Cysteine + 4-phosphopantothenate → PPi + CMP + 2 H+ + (R)-4'-Phosphopantothenoyl-L-cysteine | cytosol_0 | 6.3.2.5 | FNED7-bin-3.genome.CDS.4657 | -
ATP:pantothenate 4'-phosphotransferase | ATP + N-Pantothenoylcysteine ⇌ ADP + H+ + (R)-4'-Phosphopantothenoyl-L-cysteine | cytosol_0 | 2.7.1.33 | FNED7-bin-3.genome.CDS.4281 or FNED7-bin-3.genome.CDS.2950 | -
N-[(R)-4'-Phosphopantothenoyl]-L-cysteine carboxy-lyase | H+ + (R)-4'-Phosphopantothenoyl-L-cysteine → CO2 + Phosphopantetheine | cytosol_0 | 4.1.1.36 | ((FNED7-bin-3.genome.CDS.4657) and (FNED7-bin-3.genome.CDS.4657)) or ((FNED7-bin-3.genome.CDS.3026)) | -
ATP:pantetheine-4'-phosphate adenylyltransferase | ATP + Phosphopantetheine ⇌ PPi + Dephospho-CoA | cytosol_0 | 2.7.7.3 | FNED7-bin-3.genome.CDS.5218 | -
ATP:dephospho-CoA 3'-phosphotransferase | ATP + Dephospho-CoA → ADP + CoA + H+ | cytosol_0 | 2.7.1.24 | FNED7-bin-3.genome.CDS.2818 | -
ATP:pantothenate 4'-phosphotransferase | ATP + Pantetheine ⇌ ADP + H+ + Phosphopantetheine | cytosol_0 | 2.7.1.33, 2.7.1.34 | FNED7-bin-3.genome.CDS.2950 or FNED7-bin-3.genome.CDS.4281 | -
4 Phosphopantothenate L cysteine ligase | ATP + L-Cysteine + 4-phosphopantothenate → PPi + AMP + 2 H+ + (R)-4'-Phosphopantothenoyl-L-cysteine | cytosol_0 | 6.3.2.5, 6.3.2.51 | FNED7-bin-3.genome.CDS.4657 | -
Pantoate NADP 2 oxidoreductase | NADP + Pantoate ⇌ NADPH + H+ + 2-Dehydropantoate | cytosol_0 | 1.1.1.169 | ((FNED7-bin-3.genome.CDS.3882)) or ((FNED7-bin-3.genome.CDS.4888 or FNED7-bin-3.genome.CDS.4144)) or ((FNED7-bin-3.genome.CDS.4144 or FNED7-bin-3.genome.CDS.4888)) | -
5 10 Methylenetetrahydrofolate 3 methyl 2 oxobutanoate hydroxymethyltransferase | H2O + 3-Methyl-2-oxobutanoate + 5-10-Methylenetetrahydrofolate ⇌ Tetrahydrofolate + 2-Dehydropantoate | cytosol_0 | 2.1.2.11 | ((FNED7-bin-3.genome.CDS.4743)) or ((FNED7-bin-3.genome.CDS.4244)) | -
2,3-Dihydroxy-3-methylbutanoate:NADP+ oxidoreductase (isomerizing) | NADPH + H+ + ALCTT ⇌ NADP + 2,3-Dihydroxy-isovalerate | cytosol_0 | 1.1.1.86 | ((FNED7-bin-3.genome.CDS.3882)) or ((FNED7-bin-3.genome.CDS.3882)) | -
2,3-Dihydroxy-3-methylbutanoate hydro-lyase | 2,3-Dihydroxy-isovalerate → H2O + 3-Methyl-2-oxobutanoate | cytosol_0 | 4.2.1.9 | FNED7-bin-3.genome.CDS.3885 | -

Genes: FNED7-bin-3.genome.CDS.4657, FNED7-bin-3.genome.CDS.3885, FNED7-bin-3.genome.CDS.2818, FNED7-bin-3.genome.CDS.5218, FNED7-bin-3.genome.CDS.4279, FNED7-bin-3.genome.CDS.4281, FNED7-bin-3.genome.CDS.2950, FNED7-bin-3.genome.CDS.3882, FNED7-bin-3.genome.CDS.4888, FNED7-bin-3.genome.CDS.4144, FNED7-bin-3.genome.CDS.4743, FNED7-bin-3.genome.CDS.4244, FNED7-bin-3.genome.CDS.3026

Subsystem: Pantothenate and CoA biosynthesis